AGORA2 Enterococcus faecium E2966: Reactions with no subsystem
Organism: Enterococcus faecium E2966
6 reactions and 6 genes.

- ADP [cytosol] + 4 H+ [extracellular space] + phosphate [cytosol] -> ATP [cytosol] + H2O [cytosol] + 3 H+ [cytosol]. ATP synthase (four protons for one ATP) (EC 3.6.3.14), encoded by unknown gene and OKM_RS15225 and unknown gene and OKM_RS15220 and unknown gene and OKM_RS15230 and unknown gene and OKM_RS15215 and OKM_RS15210.
- Reduced ferredoxin + NADP+ -> Oxidized ferredoxin + H+ + NADPH in the cytosol. frdo (EC 1.18.1.2), no gene assigned.
- H+ + Menaquinone 8 + NADH -> Menaquinol 8 + NAD+ in the cytosol. NADH dehydrogenase (menaquinone-8 & 0 protons) (EC 1.6.5.3), encoded by OKM_RS07170.
- H+ + NADH + Ubiquinone-8 -> NAD+ + Ubiquinol-8 in the cytosol. NADH dehydrogenase (ubiquinone-8 ) (EC 1.6.5.3), encoded by OKM_RS07170.
- 2-Demethylmenaquinone 8 + H+ + NADH -> 2-Demethylmenaquinol 8 + NAD+ in the cytosol. NADH dehydrogenase (demethylmenaquinone-8 & 0 protons) (EC 1.6.5.3), encoded by OKM_RS07170.
- 0.0079397 10-Formyltetrahydrofolate + 0.0079397 2-Demethylmenaquinone 8 + 0.0079397 5-Methyltetrahydrofolate + 0.0079397 acyl carrier protein + 0.0018061 Peptidoglycan polymer (n subunits) + 0.0079397 Adenosylcobalamin + 0.0018061 Anteisoheptadecanoyllipoteichoic acid (n=24), linked, unsubstituted + 0.0018061 Anteisoheptadecanoyllipoteichoic acid (n=24), linked, N-acetyl-D-glucosamine + 0.0018061 Anteisoheptadecanoyllipoteichoic acid (n=24), linked, D-alanine substituted + 0.0018061 Anteisoheptadecanoyllipoteichoic acid (n=24), linked, glucose substituted + 0.26756 L-alanine + 0.0079397 S-Adenosyl-L-methionine + 0.1934 L-arginine + 0.14833 L-asparagine + 0.14833 L-aspartate + 41.2914 ATP + 0.0079397 calcium(2+) + 0.0079397 Chloride + 0.0085871 cardiolipin (tetraoctadecanoyl, n-C18:0) + 0.0085871 cardiolipin (14-methyl-hexadecanoyl, anteiso-C17) + 0.0085871 cardiolipin (15-methyl-hexadecanoyl, iso-C17) + 0.0079397 CoA + 0.0079397 Co2+ + 0.026124 CTP + 0.0079397 Cu2+ + 0.056954 L-cysteine + 0.016475 dATP + 0.010401 dCTP + 0.010401 dGTP + DNA replication + 0.016475 dTTP + 0.0079397 FAD + 0.0079397 Fe2+ + 0.0079397 Fe3+ + 0.261 L-glutamine + 0.261 L-glutamate + 0.40933 Glycine + 0.0018061 glycerol teichoic acid (n=45), linked, unsubstituted + 0.0018061 glycerol teichoic acid (n=45), linked, D-ala substituted + 0.0018061 glycerol teichoic acid (n=45), linked, glucose substituted + 0.0079397 Reduced glutathione + 0.042403 GTP + 41.257 H+ + 0.081948 L-histidine + 0.0018061 Isoheptadecanoyllipoteichoic acid (n=24), linked, unsubstituted + 0.0018061 Isoheptadecanoyllipoteichoic acid (n=24), linked, N-acetyl-D-glucosamine + 0.0018061 Isoheptadecanoyllipoteichoic acid (n=24), linked, D-alanine substituted + 0.0018061 Isoheptadecanoyllipoteichoic acid (n=24), linked, glucose substituted + 0.27043 L-isoleucine + 0.0079397 potassium + 0.34746 L-leucine + 0.3237 L-lysine + 0.1135 L-methionine + 0.0079397 magnesium + 0.0079397 Mn2+ + 0.0079397 Menaquinone 8 + 0.0079397 NAD+ + 0.0079397 NADP+ + 0.0085871 phosphatidylethanolamine (dioctadecanoyl, n-C18:0) + 0.0085871 Phosphatidylethanolamine (14-methyl-hexadecanoyl, anteiso-C17) + 0.0085871 Phosphatidylethanolamine (15-methyl-hexadecanoyl, iso-C17) + 0.0085871 Phosphatidylglycerol (dioctadecanoyl, n-C18:0) + 0.0085871 Phosphatidylglycerol (14-methyl-hexadecanoyl, anteiso-C17) + 0.0085871 Phosphatidylglycerol (15-methyl-hexadecanoyl, iso-C17) + 0.17619 L-phenylalanine + 0.0079397 Protoheme + 0.16103 L-proline + Protein biosynthesis + 0.0079397 Putrescine + 0.0079397 Pyridoxal 5-phosphate + 0.0079397 Ubiquinone-8 + 0.0079397 Riboflavin + RNA transcription + 0.21675 L-serine + 0.0079397 Siroheme + 0.0079397 sulfate + 0.0079397 Spermidine + 0.0018061 Stearoyllipoteichoic acid (n=24), linked, unsubstituted + 0.0018061 Stearoyllipoteichoic acid (n=24), linked, N-acetyl-D-glucosamine + 0.0018061 Stearoyllipoteichoic acid (n=24), linked, D-alanine substituted + 0.0018061 Stearoyllipoteichoic acid (n=24), linked, glucose substituted + 0.0018061 minor teichoic acid (acetylgalactosamine glucose phosphate, n=30) + 0.0079397 5,6,7,8-Tetrahydrofolate + 0.0079397 Thiamine diphosphate + 0.18684 L-threonine + 0.054496 L-tryptophan + 0.11104 L-tyrosine + 0.0018061 Undecaprenyl diphosphate + 0.001806 UDP-D-glucuronate + 0.028225 UTP + 0.30772 L-valine + 0.0079397 Zinc -> 0.0072242 Peptidoglycan polymer (n-1 subunits) + 41.257 ADP + 0.0079397 apoprotein + Produced biomass + 0.0079397 Cobinamide + 0.0079397 5,6-Dimethylbenzimidazole + 45.354 H2O + 41.2491 phosphate + 0.1849 Diphosphate in the cytosol. bio1, no gene assigned.

Genes: OKM_RS15225, OKM_RS15220, OKM_RS15230, OKM_RS15215, OKM_RS15210, OKM_RS07170